purine deoxyribonucleosides degradation I in an organism or community that the file does not name
Subsystem of SRR22360821_bin.11 (ParkinsonLab/Chicken_microbiome), a genome-scale metabolic model of an organism or community that the file does not name. It holds 11 reactions and 3 genes.

1. Adenosine:phosphate alpha-D-ribosyltransferase (rxn01138_c0), EC 2.4.2.1
   Phosphate + Adenosine <-> Adenine + Ribose 1-phosphate  (cytosol)
   Genes: k141_76134_5730_4933
   KEGG R01561; MetaNetX MNXR103343

2. Deoxyadenosine:orthophosphate ribosyltransferase (rxn01859_c0), EC 2.4.2.1
   Phosphate + Deoxyadenosine <-> Adenine + deoxyribose-1-phosphate  (cytosol)
   Genes: k141_76134_5730_4933
   KEGG R02557; MetaNetX MNXR103344

3. Deoxyguanosine:orthophosphate ribosyltransferase (rxn01446_c0), EC 2.4.2.2, 2.4.2.4
   Phosphate + Deoxyguanosine <-> deoxyribose-1-phosphate + Guanine  (cytosol)
   Genes: k141_20473_1191_7 or k141_64783_1122_2306 or k141_76134_5730_4933
   KEGG R01969; MetaNetX MNXR103346

4. guanosine:phosphate alpha-D-ribosyltransferase (rxn01548_c0), EC 2.4.2.1
   Phosphate + Guanosine <-> Ribose 1-phosphate + Guanine  (cytosol)
   Genes: k141_76134_5730_4933
   KEGG R02147; MetaNetX MNXR103345

5. inosine:phosphate alpha-D-ribosyltransferase (rxn01358_c0), EC 2.4.2.1
   Phosphate + Inosine <-> Ribose 1-phosphate + HYXN  (cytosol)
   Genes: k141_76134_5730_4933
   KEGG R01863; MetaNetX MNXR103347

6. Deoxyinosine:orthophosphate ribosyltransferase (rxn01985_c0), EC 2.4.2.2, 2.4.2.4
   Phosphate + Deoxyinosine <-> deoxyribose-1-phosphate + HYXN  (cytosol)
   Genes: k141_20473_1191_7 or k141_64783_1122_2306 or k141_76134_5730_4933
   KEGG R02748; MetaNetX MNXR103348

7. deoxyuridine:orthophosphate 2-deoxy-D-ribosyltransferase (rxn01799_c0), EC 2.4.2.2, 2.4.2.4
   Phosphate + Deoxyuridine <-> Uracil + deoxyribose-1-phosphate  (cytosol)
   Genes: k141_20473_1191_7 or k141_64783_1122_2306 or k141_76134_5730_4933
   KEGG R02484; MetaNetX MNXR97818

8. purine-nucleoside:phosphate ribosyltransferase (rxn01684_c0), EC 2.4.2.1
   Phosphate + Nebularine <-> Ribose 1-phosphate + Purine  (cytosol)
   Genes: k141_76134_5730_4933
   KEGG R08368; MetaNetX MNXR103350

9. N-Ribosylnicotinamide:orthophosphate ribosyltransferase (rxn01646_c0), EC 2.4.2.1
   Phosphate + N-Ribosylnicotinamide -> H+ + Ribose 1-phosphate + Nicotinamide  (cytosol)
   Genes: k141_76134_5730_4933
   KEGG R02294; MetaNetX MNXR103048

10. Nicotinate D-ribonucleoside:orthophosphate ribosyltransferase (rxn01647_c0), EC 2.4.2.1
   Phosphate + Nicotinate D-ribonucleoside -> H+ + Ribose 1-phosphate + Niacin  (cytosol)
   Genes: k141_76134_5730_4933
   KEGG R02295; MetaNetX MNXR102011

11. Xanthosine:orthophosphate ribosyltransferase (rxn01649_c0), EC 2.4.2.1
   Phosphate + Xanthosine -> Ribose 1-phosphate + XAN  (cytosol)
   Genes: k141_76134_5730_4933
   KEGG R02297; MetaNetX MNXR103349